Exchange and demand reactions in an organism or community that the file does not name
Subsystem of B3R18 (sirno/niche_expansion_data), a genome-scale metabolic model of an organism or community that the file does not name. It holds 174 reactions.

Boundary reactions, extracellular space, both ways: D-Glucose; H2O; H+; Bicarbonate; 2-Phosphoglycolate; L-Leucine; 3-Methylbutanoic acid; 3-Oxoadipate; 4-Hydroxybenzaldehyde; 4-Hydroxy-benzyl alcohol; L-Alanine; Chloride; 5-Dehydro-D-gluconate; Dextrin; L-Arabinose; L Arabinitol; Acetaldehyde; Acetate; Choline; Phosphate; R Acetoin; Adenosine; Ammonium; L-Malate; D-Alanyl-D-alanine; L-Asparagine; D-Alanine; L-Glutamine; Glycine; L-Threonine; L-Arginine; Cys-Gly; Maltose; Maltotriose; Starch n=1200 repeat units (300 repeat units amylose, 900 repeat units amylopectin, corresponds to potatoe starch); Amylose (n=300 repeat units, alpha-1,4-glc); D Arabinose; Fe3+; L-Lysine; Ornithine; L-Aspartate; Arsenite; Arsenate; Potassium; L-Proline; Methanol; Butanol; Butyrate (n-C4:0); Benzaldehyde; Benzoate; Calcium; Choline sulfate; Citrate; Magnesium; Mn2+; Co2+; Zinc; Succinate; Formate; Cold adapted KDO(2)-lipid (A); CO2; Core oligosaccharide lipid A; Carbon monoxide; Cytosine; Cu2+; O2; L-Glutamate; Cytidine; Diacetyl; Deoxyadenosine; Decanoate (n-C10:0); Deoxycytidine; Deoxyribose; D-Serine; Deoxyuridine; D-Galacturonate; Ethanol; H2; Fe2+; Fe(III)dicitrate; Enterochelin; Fe-enterobactin; Ferrioxamine-E-fe; Ferrioxamine-E; L-Fucose; D-Galactose; D-Galactonate; Reduced glutathione; D-Gluconate; D-Glucuronate; Beta-1,3/1,4-glucan (Barley, n=6, Glc beta1->3,4 Glc); Beta-1,3/1,4-glucan (Barley, n=4, Glc beta1->3,4 Glc); Glycerol 3-phosphate; D-Glyceraldehyde; Glycine betaine; Glycolate; Glycogen (n=1500 repeat units) (glc alpha 1,4/6 glc); Glycerol; 4-Amino-4-deoxy-L-arabinose modified core oligosaccharide lipid A (G. metallireducens, variant 1); 4-Amino-4-deoxy-L-arabinose modified core oligosaccharide lipid A (G. metallireducens, variant 2); Guanine; Hydrogen sulfide; Protoheme; Hexanesulfonate; L-Histidine; 4-Hydroxyphenylacetate; Hypoxanthine; Hexanoate (n-C6:0); Taurine; Isobutyrate; L-Idonate; L-Isoleucine; Myo-Inositol; KDO(2)-lipid IV(A); Lactose; L-alanine-D-glutamate; L-alanine-L-glutamate; KDO(2)-lipid (A); L-Lactate; Laminaribiose; Laminarin (n=30 repeat units, beta -1,3 glc); D-Malate; Maltoheptaose; Melibiose; L-Methionine; L Methionine S oxide; Molybdate; Undecaprenyl diphosphate; Methanesulfonate; NMN; Nitrite; N Ribosylnicotinamide C11H15N2O5; Nitrate; Nitric oxide; Uridine; (O16 antigen)x4 core oligosaccharide lipid A; Octanoate (n-C8:0); Propionate (n-C3:0); 1-Propanol; L-Prolinylglycine; O-Phospho-L-serine; Putrescine; Pyruvate; Sulfate; L-Valine; Spermidine; Urea; D-Ribose; L-Rhamnose; Salmochelin-S4-Fe-III.
Boundary reactions, extracellular space, both ways: Salmochelin-S4; D-Sorbitol; Sulfite; Sulfur; Sucrose; D-tartrate; L-tartrate; Thymidine; Trimethylamine; Trimethylamine N-oxide; Toluene; Thiosulfate; Undecaprenyl phosphate; Xylan (12 backbone units, 3 glcur side chain); Xylan (4 backbone units, 1 glcur side chain); Xylan (8 backbone units, 2 glcur side chain); D-Xylose; L-Xylulose.
Boundary reactions, cytosol, leaves the system: P-Cresol; 4-Hydroxy-benzyl alcohol; 5'-deoxyribose; Bis-molybdopterin guanine dinucleotide; Lipoate (protein bound); Siroheme.